Geraniol degradation in Shewanella woodyi (strain ATCC 51908 / MS32)
Subsystem of Path2Models BMID000000141106, a genome-scale metabolic model of Shewanella woodyi (strain ATCC 51908 / MS32). It holds 6 reactions and 7 genes.
The model assigns no subsystems; reactions are grouped by the KEGG pathway of their KEGG reaction, so a group may be only a fragment of its pathway. Arrows are two-way because the pipeline did not curate directions.

1. 3-methylcrotonyl-CoA:acetyl-CoA C-acyltransferase, EC 2.3.1.16
   CoA + 5-methyl-3-oxo-4-hexenoyl-CoA <-> acetyl-CoA(4-) + 3-methylbut-2-enoyl-CoA  (intracellular)
   Genes: Swoo_0020 or Swoo_0222 or Swoo_3027
   KEGG R08095

2. 7-methyl-3-oxo-6-octenoyl-CoA:acetyl-CoA C-acyltransferase, EC 2.3.1.-, 2.3.1.16
   CoA + 7-methyl-3-oxooct-6-enoyl-CoA OK <-> acetyl-CoA(4-) + 5-methylhex-4-enoyl-CoA  (intracellular)
   Genes: Swoo_0020 or Swoo_0222 or Swoo_3027
   KEGG R08091

3. R08092, EC 1.3.99.-
   FADH2 + (2E)-5-methylhexa-2,4-dienoyl-CoA <-> 5-methylhex-4-enoyl-CoA + FAD  (intracellular)
   Genes: Swoo_3200
   KEGG R08092

4. 3-hydroxy-5-methylhex-4-enoyl-CoA:NAD+ oxidoreductase, EC 1.1.1.35
   H(+) + NADH(2-) + 5-methyl-3-oxo-4-hexenoyl-CoA <-> 3-hydroxy-5-methylhex-4-enoyl-CoA + NAD(+)  (intracellular)
   Genes: Swoo_0021 or Swoo_3026
   KEGG R08094

5. 3-hydroxy-5-methylhex-4-enoyl-CoA hydro-lyase, EC 4.2.1.-, 4.2.1.17
   H2O + (2E)-5-methylhexa-2,4-dienoyl-CoA <-> 3-hydroxy-5-methylhex-4-enoyl-CoA  (intracellular)
   Genes: Swoo_0021 or Swoo_3026
   KEGG R08093

6. 3-hydroxy-3-(4-methylpent-3-en-1-yl)glutaryl-CoA acetate-lyase (7-methyl-3-oxooct-6-enoyl-CoA-forming), EC 4.1.3.26, 4.1.3.4
   4 H(+) + acetate + 7-methyl-3-oxooct-6-enoyl-CoA OK <-> 4 H(+) + 3-hydroxy-3-(4-methylpent-3-en-1-yl)glutaryl-CoA(5-)  (intracellular)
   Genes: Swoo_3227
   KEGG R08090

Genes: Swoo_0020, Swoo_0222, Swoo_3027, Swoo_0021, Swoo_3026, Swoo_3200, Swoo_3227